BILE ACID SYNTHESIS in an organism or community that the file does not name
Subsystem of reduced_model_ZeLa_P4_Bio144 (LewisLabUCSD/iCHO3K), a genome-scale metabolic model of an organism or community that the file does not name. It holds 73 reactions and 47 genes.

1. Cholesterol 25-Hydroxylase (CH25H)
   o2 + H+ + NADPH + chsterol c -> h2o + NADP+ + 25-hydroxycholesterol  (endoplasmic reticulum)
   Genes: Ch25h

2. Cholest-5-ene-3beta,7alpha-diol:NAD+ 3-oxidoreductase Bile acid biosynthesis EC:1.1.1.181 (r0672)
   NADP+ + 25-hydroxycholesterol <-> H+ + NADPH + 7alpha-hydroxycholest-4-en-3-one  (endoplasmic reticulum)
   Genes: Hsd3b7

3. sterol 12-alpha-hydroxylase (P4508B11r), EC 1.14.13.95
   o2 + H+ + NADPH + 7alpha-hydroxycholest-4-en-3-one -> h2o + NADP+ + 7alpha,12alpha-dihydroxycholest-4-en-3-one  (endoplasmic reticulum)
   Genes: LOC100770995

4. Active transport (r1025)
   h2o [endoplasmic reticulum] + atp c10h12n5o13p3 [endoplasmic reticulum] + 7alpha,12alpha-dihydroxycholest-4-en-3-one [endoplasmic reticulum] -> H+ [endoplasmic reticulum] + adp c10h12n5o10p2 [endoplasmic reticulum] + phosphate [endoplasmic reticulum] + 7alpha,12alpha-dihydroxycholest-4-en-3-one [cytosol]

5. Alpha-Methylacyl Coenzyme A Racemase (HMR_1635)
   (25r)-3alpha,7alpha,12alpha-trihydroxy-5beta-cholestan-26-oyl coenzyme a -> (25s)-3alpha,7alpha,12alpha-trihydroxy-5beta-cholestan-26-oyl coenzyme a  (mitochondrion)
   Genes: LOC100758278

6. Acyl Coenzyme A Oxidase (HMR_1637)
   o2 + (25s)-3alpha,7alpha,12alpha-trihydroxy-5beta-cholestan-26-oyl coenzyme a -> hydrogen peroxide + 3alpha,7alpha,12alpha-trihydroxy-5beta-cholest-24-enoyl coenzyme a  (mitochondrion)
   Genes: Acox3 or Acox1

7. Propanoyl Coenzyme A C-Acyltransferase (HMR_1653)
   CoA + 3a,7a,12a-trihydroxy-5b-24-oxocholestanoyl coenzyme a -> propanoyl-coa + choloyl-coa(4-)  (mitochondrion)
   Genes: LOC100754813 or Scp2 or Myo5b

8. RE1834 (RE1834M)
   h2o + choloyl-coa(4-) <-> CoA + H+ + cholate c  (mitochondrion)
   Genes: LOC100772859 or Acot7

9. RE2649 (RE2649M)
   h2o + propanoyl-coa -> CoA + H+ + propionate (n-c3:0)  (mitochondrion)
   Genes: LOC100753522 or Acot7

10. Cholest-5-Ene-3Beta, 7Alpha-Diol 3Beta-Dehydrogenase (HMR_1738)
   NAD+ + 7-alpha,24(s)-dihydroxycholesterol -> H+ + NADH + 7alpha,24-dihydroxycholest-4-en-3-one  (cytosol)
   Genes: Hsd3b7

11. Delta4-3-Oxosteroid 5Beta-Reductase (HMR_1741)
   H+ + NADPH + 7alpha,24-dihydroxycholest-4-en-3-one -> NADP+ + 7alpha,24-Dihydroxy-5beta-cholestan-3-one  (cytosol)
   Genes: Akr1d1

12. 3Alpha-Hydroxysteroid 3-Dehydrogenase (Si-Specific) (HMR_1742)
   H+ + NADPH + 7alpha,24-Dihydroxy-5beta-cholestan-3-one -> NADP+ + 5beta-cholestan-3alpha,7alpha,12alpha,24(s)-tetrol  (cytosol)
   Genes: LOC100770100

13. 3Alpha-Hydroxysteroid 3-Dehydrogenase (Si-Specific) (HMR_1743)
   H+ + NADPH + 7alpha,24-Dihydroxy-5beta-cholestan-3-one -> NADP+ + 5beta-cholestane-3alpha,7alpha,24-triol  (cytosol)
   Genes: LOC100770100

14. Cholestanetriol 26-Monooxygenase (HMR_1746)
   5 H+ + 3 o2 + 6 reduced + 5beta-cholestan-3alpha,7alpha,12alpha,24(s)-tetrol -> 4 h2o + 6 oxidized + 5beta-cholestan-3alpha,7alpha,12alpha,24(s),27-pentol  (mitochondrion)
   Genes: LOC100751584

15. Cholestanetriol 26-Monooxygenase (HMR_1748)
   5 H+ + 3 o2 + 6 reduced + 5beta-cholestan-3alpha,7alpha,12alpha,24(s),27-pentol -> 4 h2o + 6 oxidized + 3alpha,7alpha,12alpha,24-tetrahydroxy-5beta-cholestan-26-al  (mitochondrion)
   Genes: LOC100751584

16. Cholestanetriol 26-Monooxygenase (HMR_1750)
   5 H+ + 3 o2 + 6 reduced + 3alpha,7alpha,12alpha,24-tetrahydroxy-5beta-cholestan-26-al -> 4 h2o + 6 oxidized + tetrahca  (mitochondrion)
   Genes: LOC100751584

17. RE1804M
   5 H+ [cytosol] + 3 o2 [cytosol] + 3alpha,7alpha,26-trihydroxy-5beta-cholestane [mitochondrion] + 6 reduced [cytosol] <-> 4 h2o [mitochondrion] + 6 oxidized [mitochondrion] + 3alpha,7alpha-dihydroxy-5beta-cholestan-26-al [mitochondrion]
   Genes: LOC100751584

18. RE2625M
   5 H+ [cytosol] + 3 o2 [cytosol] + 6 reduced [cytosol] + 5beta-Cholestane-3alpha,7alpha,12alpha,26-tetrol [mitochondrion] <-> 4 h2o [mitochondrion] + 6 oxidized [mitochondrion] + (25R)-3alpha,7alpha,12alpha-trihydroxy-5beta-cholestan-26-al [mitochondrion]
   Genes: LOC100751584

19. RE2626M
   5 H+ + 3 o2 + 6 reduced + (25R)-3alpha,7alpha,12alpha-trihydroxy-5beta-cholestan-26-al <-> 4 h2o + 3alpha,7alpha,12alpha-trihydroxy-5beta-cholestanoate + 6 oxidized  (mitochondrion)
   Genes: LOC100751584

20. 5-beta-cholestane-3-alpha,7-alpha,12-alpha-triol 27-hydroxylase (P45027A13m), EC 1.14.13.15
   h2o + NADP+ + 3alpha,7alpha,12alpha-trihydroxy-5beta-cholestan-26-al <-> 2 H+ + NADPH + 3alpha,7alpha,12alpha-trihydroxy-5beta-cholestanoate  (mitochondrion)
   Genes: LOC100751584 and Fdx1 and Fdxr

21. Aldehyde Dehydrogenase (NAD+) (RE3346M)
   2 H+ + NADH + 3alpha,7alpha,12alpha-trihydroxy-5beta-cholestanoate -> h2o + NAD+ + (25R)-3alpha,7alpha,12alpha-trihydroxy-5beta-cholestan-26-al  (mitochondrion)
   Genes: Aldh2 or Aldh1b1 or Aldh7a1

22. RE1807 (RE1807M)
   h2o + NADP+ + 3alpha,7alpha-dihydroxy-5beta-cholestan-26-al <-> 2 H+ + NADPH + 3alpha,7alpha-dihydroxy-5beta-cholestanate  (mitochondrion)
   Genes: LOC100751584 and Fdx1 and Fdxr

23. Cholestanetriol 26-Monooxygenase (HMR_1747)
   5 H+ + 3 o2 + 6 reduced + 5beta-cholestane-3alpha,7alpha,24-triol -> 4 h2o + 6 oxidized + 5beta-cholestane-3alpha,7alpha,24,26-tetrol  (mitochondrion)
   Genes: LOC100751584

24. Cholestanetriol 26-Monooxygenase (HMR_1749)
   5 H+ + 3 o2 + 6 reduced + 5beta-cholestane-3alpha,7alpha,24,26-tetrol -> 4 h2o + 6 oxidized + 3alpha,7alpha,24-trihydroxy-5beta-cholestan-26-al  (mitochondrion)
   Genes: LOC100751584

25. Cholestanetriol 26-Monooxygenase (HMR_1751)
   5 H+ + 3 o2 + 6 reduced + 3alpha,7alpha,24-trihydroxy-5beta-cholestan-26-al -> 4 h2o + 6 oxidized + 3,7,24thca  (mitochondrion)
   Genes: LOC100751584

26. Cholate Coenzyme A Ligase (HMR_1754)
   atp c10h12n5o13p3 + CoA + tetrahca -> amp c10h12n5o7p + diphosphate + h2o + 25(r)tetrahca coenzyme a  (cytosol)
   Genes: Slc27a5 or Slc27a2

27. Cholate Coenzyme A Ligase (HMR_1756)
   atp c10h12n5o13p3 + H+ + CoA + hydroxide ion ho + 3,7,24thca -> amp c10h12n5o7p + diphosphate + h2o + 3,7,24thca coenzyme a  (cytosol)
   Genes: Slc27a5 or Slc27a2

28. Alpha-Methylacyl Coenzyme A Racemase (HMR_1760)
   25(r)tetrahca coenzyme a -> 3alpha,7alpha,12alpha,24-tetrahydroxy-5beta-cholestanoyl-coa  (peroxisome)
   Genes: LOC100758278

29. hydroxysteroid (17-beta) dehydrogenase 4 (r0743)
   NAD+ + 3alpha,7alpha,12alpha,24-tetrahydroxy-5beta-cholestanoyl-coa -> H+ + NADH + 3alpha,7alpha,12alpha-trihydroxy-5beta-24-oxocholestanoyl-coa  (peroxisome)
   Genes: Hsd17b4

30. peroxisomal thiolase 2 (SCPx), EC 2.3.1.176
   CoA + 3alpha,7alpha,12alpha-trihydroxy-5beta-24-oxocholestanoyl-coa -> choloyl-coa(4-) + propanoyl-coa  (peroxisome)
   Genes: Scp2

31. bile acid Coenzyme A: amino acid N-acyltransferase (BAAT2x), EC 2.3.1.65
   taurine c2h7no3s + choloyl-coa(4-) -> CoA + taurocholic acid c26h45no7s  (peroxisome)
   Genes: Baat

32. Propanoyl Coenzyme A:Acetyl Coenzyme A C-Acyltransferase Bile Acid Biosynthesis (r0698)
   4 H+ + chenodeoxycholoyl coenzyme a + propanoyl-coa -> h2o + CoA + 3alpha,7alpha-dihydroxy-5beta-cholestanoyl-coa  (peroxisome)
   Genes: (Acaa2 and Hadhb) or (Hadhb and LOC100754813)

33. alpha-methylacyl-CoA oxidase (AMACR2p)
   0.5 o2 + 3alpha,7alpha-dihydroxy-5beta-cholestanoyl-coa -> h2o + 3alpha,7alpha-dihydroxy-5beta-cholest-24-enoyl-coa  (peroxisome)
   Genes: Acox2 or LOC100758278

34. 3Alpha, 7Alpha, 12Alpha-Trihydroxy-5Beta-Cholest-24-Enoyl Coenzyme A Hydratase (HMR_1706)
   h2o + 3alpha,7alpha-dihydroxy-5beta-cholest-24-enoyl-coa -> 3alpha,7alpha,24-trihydroxy-5beta-cholestanoyl-coa  (peroxisome)
   Genes: Hsd17b4

35. Hydroxysteroid (17-Beta) Dehydrogenase 4 (HSD17B412x)
   o2 + 2 H+ + 2 NADPH + 3alpha,7alpha,24-trihydroxy-5beta-cholestanoyl-coa -> 3 h2o + 2 NADP+ + 3alpha,7alpha-dihydroxy-5beta-cholest-24-enoyl-coa  (peroxisome)
   Genes: Hsd17b4

36. hydroxysteroid (17-beta) dehydrogenase 4 (HSD17B42x)
   h2o + NADP+ + 3alpha,7alpha-dihydroxy-5beta-cholest-24-enoyl-coa -> H+ + NADPH + 3alpha,7alpha-dihydroxy-5beta-24-oxocholestanoyl-coa  (peroxisome)
   Genes: Hsd17b4

37. peroxisomal thiolase 2 (SCP2x)
   CoA + 3alpha,7alpha-dihydroxy-5beta-24-oxocholestanoyl-coa -> chenodeoxycholoyl coenzyme a + propanoyl-coa  (peroxisome)
   Genes: Scp2

38. bile acid Coenzyme A: amino acid N-acyltransferase (BAAT5x), EC 2.3.1.65
   taurine c2h7no3s + chenodeoxycholoyl coenzyme a <-> CoA + taurochenodeoxycholate  (peroxisome)
   Genes: Baat

39. 3Alpha, 7Alpha, 12Alpha-Trihydroxy-5Beta-Cholest-24-Enoyl Coenzyme A Hydratase (HMR_1708)
   NAD+ + 3alpha,7alpha,24-trihydroxy-5beta-cholestanoyl-coa -> H+ + NADH + 3alpha,7alpha-dihydroxy-24-oxo-5beta-cholestanoyl coenzyme a  (peroxisome)
   Genes: Hsd17b4

40. Propanoyl Coenzyme A C-Acyltransferase (HMR_1710)
   CoA + 3alpha,7alpha-dihydroxy-24-oxo-5beta-cholestanoyl coenzyme a -> chenodeoxycholoyl coenzyme a + propanoyl-coa  (peroxisome)
   Genes: LOC100754813 or Scp2 or Myo5b

41. Alpha-Methylacyl Coenzyme A Racemase (HMR_1703)
   3alpha,7alpha-dihydroxy-5beta-cholestanoyl-coa <-> 25(s)dhca coenzyme a  (peroxisome)
   Genes: LOC100758278

42. 3Alpha, 7Alpha, 12Alpha-Trihydroxy-5Beta-Cholestanoyl Coenzyme A 24-Hydroxylase (HMR_1704)
   o2 + 25(s)dhca coenzyme a -> hydrogen peroxide + 3alpha,7alpha-dihydroxy-5beta-cholest-24-enoyl-coa  (peroxisome)
   Genes: Acox2

43. Propionyl Coenzyme A C2-Trimethyltridecanoyltransferase (RE1836X)
   o2 + CoA + 3alpha,7alpha-dihydroxy-5beta-cholestanoyl-coa -> h2o + chenodeoxycholoyl coenzyme a + propanoyl-coa  (peroxisome)
   Genes: Scp2

44. Alpha-Methylacyl Coenzyme A Racemase (HMR_1761)
   3,7,24thca coenzyme a -> 3alpha,7alpha,24-trihydroxy-5beta-cholestanoyl-coa  (peroxisome)
   Genes: LOC100758278

45. Cholest-5-Ene-3Beta, 7Alpha-Diol 3Beta-Dehydrogenase (HMR_1766)
   NAD+ + 7-alpha,27-dihydroxycholesterol -> H+ + NADH + 7alpha,26-dihydroxycholest-4-en-3-one  (cytosol)
   Genes: Hsd3b7

46. 7Alpha-Hydroxycholest-4-En-3-One 12Alpha-Hydroxylase (HMR_1767)
   H+ + o2 + NADPH + 7alpha,26-dihydroxycholest-4-en-3-one -> h2o + NADP+ + 7alpha,12alpha,26-trihydroxycholest-4-en-3-one  (cytosol)
   Genes: LOC100770995

47. Delta4-3-Oxosteroid 5Beta-Reductase (HMR_1768)
   H+ + NADPH + 7alpha,12alpha,26-trihydroxycholest-4-en-3-one -> NADP+ + 5beta-cholestan-7alpha,12alpha,27-triol-3-one  (cytosol)
   Genes: Akr1d1

48. 3Alpha-Hydroxysteroid 3-Dehydrogenase (Si-Specific) (HMR_1770)
   H+ + NADPH + 5beta-cholestan-7alpha,12alpha,27-triol-3-one -> NADP+ + 5beta-Cholestane-3alpha,7alpha,12alpha,26-tetrol  (cytosol)
   Genes: LOC100770100

49. RE2625 (RE2625C)
   NAD+ + 5beta-Cholestane-3alpha,7alpha,12alpha,26-tetrol <-> H+ + NADH + (25R)-3alpha,7alpha,12alpha-trihydroxy-5beta-cholestan-26-al  (cytosol)

50. Aldehyde Dehydrogenase (NAD+) (RE3346C)
   2 H+ + NADH + 3alpha,7alpha,12alpha-trihydroxy-5beta-cholestanoate <-> h2o + NAD+ + (25R)-3alpha,7alpha,12alpha-trihydroxy-5beta-cholestan-26-al  (cytosol)
   Genes: Aldh9a1 or LOC100757371

51. Delta4-3-Oxosteroid 5Beta-Reductase (HMR_1769)
   H+ + NADPH + 7alpha,26-dihydroxycholest-4-en-3-one -> NADP+ + 7alpha,26-dihydroxy-5beta-cholestan-3-one  (cytosol)
   Genes: Akr1d1

52. 3Alpha-Hydroxysteroid 3-Dehydrogenase (Si-Specific) (HMR_1771)
   H+ + NADPH + 7alpha,26-dihydroxy-5beta-cholestan-3-one -> NADP+ + 3alpha,7alpha,26-trihydroxy-5beta-cholestane  (cytosol)
   Genes: LOC100770100

53. alcohol dehydrogenase Bile acid biosynthesis EC:1.1.1.1 (r0739)
   NAD+ + 3alpha,7alpha,26-trihydroxy-5beta-cholestane <-> H+ + NADH + 3alpha,7alpha-dihydroxy-5beta-cholestan-26-al  (cytosol)
   Genes: LOC100767061 or Adh7 or Adh5

54. 3Alpha, 7Alpha-Dihydroxy-5Beta-Cholestan-26-Al:NAD+ Oxidoreductase Bile Acid Biosynthesis (r0688)
   h2o + NAD+ + 3alpha,7alpha-dihydroxy-5beta-cholestan-26-al <-> 2 H+ + NADH + 3alpha,7alpha-dihydroxy-5beta-cholestanate  (cytosol)
   Genes: LOC100757658 or Aldh2 or Aldh1b1 or Aldh9a1 or Aldh7a1

55. Cholesterol 25-Hydroxylase (HMR_1785)
   o2 + H+ + NADPH + chsterol c -> h2o + NADP+ + 27-hydroxycholesterol  (endoplasmic reticulum)
   Genes: Ch25h

56. oxysterol 7alpha-hydroxylase (P4507B12r), EC 1.14.13.17
   o2 + H+ + NADPH + 27-hydroxycholesterol -> h2o + NADP+ + 7-alpha,27-dihydroxycholesterol  (endoplasmic reticulum)
   Genes: LOC100754734 and Por

57. 5-beta-cholestane-3-alpha,7-alpha,12-alpha-triol 27-hydroxylase (P45027A12m)
   NADP+ + 5beta-Cholestane-3alpha,7alpha,12alpha,26-tetrol -> H+ + NADPH + 3alpha,7alpha,12alpha-trihydroxy-5beta-cholestan-26-al  (mitochondrion)
   Genes: LOC100751584 and Fdx1 and Fdxr

58. 5-beta-cytochrome P450, family 27, subfamily A, polypeptide 1 (P45027A14m), EC 1.14.13.15
   H+ + o2 + NADPH + 3alpha,7alpha-dihydroxy-5beta-cholestane -> h2o + NADP+ + 3alpha,7alpha,26-trihydroxy-5beta-cholestane  (mitochondrion)
   Genes: LOC100751584 and Fdx1 and Fdxr

59. cytochrome P450, family 46, subfamily A, polypeptide 1 (P45046A1r), EC 1.14.13.98
   o2 + H+ + NADPH + chsterol c -> h2o + NADP+ + 24-hydroxycholesterol  (endoplasmic reticulum)
   Genes: LOC100769865 and Por

60. oxysterol 7-alpha-hydroxylase (P45039A1r), EC 1.14.13.99
   o2 + H+ + NADPH + 24-hydroxycholesterol -> h2o + NADP+ + 7-alpha,24(s)-dihydroxycholesterol  (endoplasmic reticulum)
   Genes: LOC100759356 and Por

61. cytochrome P450, family 7, subfamily A, polypeptide 1 (P4507A1r), EC 1.14.13.17
   o2 + H+ + NADPH + chsterol c -> h2o + NADP+ + 7 alpha-hydroxycholesterol  (endoplasmic reticulum)
   Genes: Cyp7a1

62. RE1796 (HSD3B7), EC 1.1.1.181
   NAD+ + 7 alpha-hydroxycholesterol -> H+ + NADH + 7alpha-hydroxycholest-4-en-3-one  (endoplasmic reticulum)
   Genes: Hsd3b7

63. hydroxy-delta-5-steroid dehydrogenase, 3 beta- and steroid delta-isomerase 7 (HSD3B7P), EC 1.1.1.181
   NADP+ + 7 alpha-hydroxycholesterol -> H+ + NADPH + 7alpha-hydroxycholest-4-en-3-one  (endoplasmic reticulum)
   Genes: Hsd3b7

64. RE1796 (RE1796M)
   NAD+ + 20-hydroxycholesterol <-> H+ + NADH + 7alpha-hydroxycholest-4-en-3-one  (mitochondrion)
   Genes: LOC100770922

65. RE1810 (RE1810M)
   2 NADP+ + 3alpha,7alpha-dihydroxy-5beta-cholestane <-> 2 H+ + 2 NADPH + 7alpha-hydroxycholest-4-en-3-one  (mitochondrion)

66. Palmitoyl Coenzyme A Hydrolase (RE2649C)
   h2o + propanoyl-coa <-> H+ + CoA + propionate (n-c3:0)  (cytosol)
   Genes: LOC100753259 or LOC100753824 or Acot7 or Baat or LOC100756541 or Them5 or Them4 or LOC100772859 or LOC100773433 or LOC118238884

67. Very-long-chain-fatty-acid-CoA ligase (VLCS2p), EC 6.2.1.7
   CoA + atp c10h12n5o13p3 + 3alpha,7alpha-dihydroxy-5beta-cholestanate -> diphosphate + amp c10h12n5o7p + 3alpha,7alpha-dihydroxy-5beta-cholestanoyl-coa  (peroxisome)
   Genes: Slc27a2

68. Very-long-chain-fatty-acid-CoA ligase (VLCSp), EC 6.2.1.7
   CoA + atp c10h12n5o13p3 + 3alpha,7alpha,12alpha-trihydroxy-5beta-cholestanoate -> diphosphate + amp c10h12n5o7p + 3alpha,7alpha,12alpha-trihydroxy-5beta-cholestanoyl-coa  (peroxisome)
   Genes: Slc27a2

69. alpha-methylacyl-CoA racemase (AMACRp)
   3alpha,7alpha,12alpha-trihydroxy-5beta-cholestanoyl-coa -> 3alpha,7alpha,12alpha-trihydroxy-5beta-cholestanoyl-coa(s)  (peroxisome)
   Genes: LOC100758278

70. acyl-Coenzyme A oxidase 2, branched chain (ACOX2x)
   o2 + FADH2 + 3alpha,7alpha,12alpha-trihydroxy-5beta-cholestanoyl-coa(s) -> 2 h2o + FAD + 3alpha,7alpha,12alpha-trihydroxy-5beta-cholest-24-enoyl-coa  (peroxisome)
   Genes: Acox2

71. (24R,25R)-3alpha,7alpha,12alpha,24-tetrahydroxy-5beta-cholestanoyl- CoA hydro-lyase (r0744)
   h2o + 3alpha,7alpha,12alpha-trihydroxy-5beta-cholest-24-enoyl-coa -> 3alpha,7alpha,12alpha,24-tetrahydroxy-5beta-cholestanoyl-coa  (peroxisome)
   Genes: Hsd17b4

72. hydroxysteroid (17-beta) dehydrogenase 4 (HSD17B4x)
   h2o + NADP+ + 3alpha,7alpha,12alpha-trihydroxy-5beta-cholest-24-enoyl-coa -> H+ + NADPH + 3alpha,7alpha,12alpha-trihydroxy-5beta-24-oxocholestanoyl-coa  (peroxisome)
   Genes: Hsd17b4

73. acyl-Coenzyme A dehydrogenase family, member 9 Bile acid biosynthesis EC:1.3.3.6 (r0706)
   o2 + 3alpha,7alpha,12alpha-trihydroxy-5beta-cholestanoyl-coa -> hydrogen peroxide + 3alpha,7alpha,12alpha-trihydroxy-5beta-cholest-24-enoyl-coa  (peroxisome)
   Genes: Acad9

Genes: Hsd17b4, Acox2, LOC100758278, Baat, Ch25h, Acox3, Acox1, LOC100754813, Scp2, Myo5b, Hsd3b7, Akr1d1, LOC100770100, LOC100751584, Slc27a5, Slc27a2, LOC100770995, Fdx1, Fdxr, LOC100759356, Por, LOC100769865, Cyp7a1, LOC100754734, LOC100757658, Aldh2, Aldh1b1, Aldh9a1, Aldh7a1, Acaa2, Hadhb, Acad9, LOC100767061, Adh7, Adh5, LOC100770922, LOC100772859, Acot7, LOC100753259, LOC100753824, LOC100756541, Them5, Them4, LOC100773433, LOC118238884, LOC100753522, LOC100757371